A KEGG organism pathway
Organism: Streptomyces endophytica (Prokaryotes > Bacteria > Actinomycetota > Streptomyces) (part 2 of 7)
The steps and any description are KEGG's general ones. This genome's genes are matched to them by orthology.

Reaction sequence 17
(1) Pimeloyl-[acyl-carrier protein] <=> 8-Amino-7-oxononanoate. Pimeloyl-[acyl-carrier protein] + L-Alanine <=> 8-Amino-7-oxononanoate + Acyl-carrier protein + CO2 (R10124, EC 2.3.1.47). Catalysed by 8-amino-7-oxononanoate synthase: OJ254_25025.
(2) New starting compound: Pimeloyl-CoA <=> 8-Amino-7-oxononanoate. Pimeloyl-CoA + L-Alanine <=> 8-Amino-7-oxononanoate + CoA + CO2 (R03210, EC 2.3.1.47). Catalysed by 8-amino-7-oxononanoate synthase: OJ254_25025.
(3) 8-Amino-7-oxononanoate <=> 7,8-Diaminononanoate. S-Adenosyl-L-methionine + 8-Amino-7-oxononanoate <=> S-Adenosyl-4-methylthio-2-oxobutanoate + 7,8-Diaminononanoate (R03231, EC 2.6.1.62). Catalysed by adenosylmethionine---8-amino-7-oxononanoate aminotransferase: OJ254_25035.
(4) 7,8-Diaminononanoate <=> Dethiobiotin. ATP + 7,8-Diaminononanoate + CO2 <=> ADP + Orthophosphate + Dethiobiotin (R03182, EC 6.3.3.3). Catalysed by dethiobiotin synthetase: bioD (OJ254_25040).
(5) Dethiobiotin <=> Biotin. Dethiobiotin + Sulfur donor + 2 S-Adenosyl-L-methionine + 2 e- + 2 H+ <=> Biotin + 2 L-Methionine + 2 5'-Deoxyadenosine (R01078, EC 2.8.1.6). Catalysed by biotin synthase: bioB (OJ254_25030).

Reaction sequence 18 (genes listed for only part of it)
(1) L-Lysine <=> Cadaverine. L-Lysine <=> Cadaverine + CO2 (R00462, EC 4.1.1.18). Catalysed by lysine decarboxylase: OJ254_19135.
(2) Cadaverine <=> N-Hydroxycadaverine. Cadaverine + FADH2 + Oxygen <=> N-Hydroxycadaverine + FAD + H2O (R13598, EC 1.14.13.-). Catalysed by putrescine/cadaverine/1,3-diaminopropane N-hydroxylase: OJ254_19130.
(3) N-Hydroxycadaverine <=> N1-Hydroxy-N1-succinylcadaverine. N-Hydroxycadaverine + Succinyl-CoA <=> N1-Hydroxy-N1-succinylcadaverine + CoA (R13599, EC 2.3.1.-). Catalysed by hydroxycadaverine acyltransferase: OJ254_19125.
(4) N1-Hydroxy-N1-succinylcadaverine <=> Desferrioxamine G1. 3 N1-Hydroxy-N1-succinylcadaverine + ATP <=> Desferrioxamine G1 + Diphosphate + AMP + H2O (R13601, EC 6.3.2.-). Catalysed by desferrioxamine E synthetase: OJ254_19120.
(5) Desferrioxamine G1 <=> Desferrioxamine E. Desferrioxamine G1 + ATP <=> Desferrioxamine E + Diphosphate + AMP (R13602, EC 2.3.1.-). Catalysed by desferrioxamine E synthetase: OJ254_19120.
(6) From the product of step 2: N-Hydroxycadaverine <=> N-Hydroxy-N-acetylcadaverine. N-Hydroxycadaverine + Acetyl-CoA <=> N-Hydroxy-N-acetylcadaverine + CoA (R13600). Catalysed by hydroxycadaverine acyltransferase: OJ254_19125.
(7) N-Hydroxy-N-acetylcadaverine + N1-Hydroxy-N1-succinylcadaverine <=> Deferoxamine. Reaction R13603. No gene is listed for this step.

Reaction sequence 19
(1) L-Glutamate <=> 4-Aminobutanoate. L-Glutamate <=> 4-Aminobutanoate + CO2 (R00261, EC 4.1.1.15). Catalysed by glutamate decarboxylase: OJ254_07185.
(2) 4-Aminobutanoate <=> Succinate semialdehyde. 4-Aminobutanoate + 2-Oxoglutarate <=> Succinate semialdehyde + L-Glutamate (R01648, EC 2.6.1.19). Catalysed by 4-aminobutyrate aminotransferase: OJ254_28685; 4-aminobutyrate aminotransferase / (S)-3-amino-2-methylpropionate transaminase / 5-aminovalerate transaminase: gabT (OJ254_00985).
(3) Succinate semialdehyde <=> Succinate. Succinate semialdehyde + NAD+ + H2O <=> Succinate + NADH + H+ (R00713, EC 1.2.1.16). Catalysed by succinate-semialdehyde dehydrogenase / glutarate-semialdehyde dehydrogenase: OJ254_09645, OJ254_27090. Alternatively: Succinate semialdehyde + NADP+ + H2O <=> Succinate + NADPH + H+ (R00714, EC 1.2.1.16, 1.2.1.79). Catalysed by succinate-semialdehyde dehydrogenase / glutarate-semialdehyde dehydrogenase: OJ254_09645, OJ254_27090.

Reaction sequence 20
(1) IMP <=> N6-(1,2-Dicarboxyethyl)-AMP. GTP + IMP + L-Aspartate <=> GDP + Orthophosphate + N6-(1,2-Dicarboxyethyl)-AMP (R01135, EC 6.3.4.4). Catalysed by adenylosuccinate synthase: OJ254_10155.
(2) N6-(1,2-Dicarboxyethyl)-AMP <=> AMP. N6-(1,2-Dicarboxyethyl)-AMP <=> Fumarate + AMP (R01083, EC 4.3.2.2). Catalysed by adenylosuccinate lyase: purB.
(3) AMP <=> ADP. ATP + AMP <=> 2 ADP (R00127, EC 2.7.4.3). Catalysed by adenylate kinase: OJ254_11345.
(4) ADP <=> ATP. ATP + NDP <=> ADP + Nucleoside triphosphate (R00331, EC 2.7.4.6). Catalysed by nucleoside-diphosphate kinase: ndk.

Reaction sequence 21
(1) Choline <=> Betaine aldehyde. Choline + Oxygen <=> Betaine aldehyde + Hydrogen peroxide (R01022, EC 1.1.3.17). Catalysed by choline oxidase: OJ254_27795.
(2) Betaine aldehyde <=> Betaine. Betaine aldehyde + NAD+ + H2O <=> Betaine + NADH + 2 H+ (R02565, EC 1.2.1.8). Catalysed by betaine-aldehyde dehydrogenase: OJ254_01020, OJ254_01045, OJ254_05190, OJ254_27785. Alternatively: Betaine aldehyde + NADP+ + H2O <=> Betaine + NADPH + 2 H+ (R02566, EC 1.2.1.8). Catalysed by betaine-aldehyde dehydrogenase: OJ254_01020, OJ254_01045, OJ254_05190, OJ254_27785. Alternatively: Betaine aldehyde + Oxygen + H2O <=> Betaine + Hydrogen peroxide (R08211, EC 1.1.3.17). Catalysed by choline oxidase: OJ254_27795.

Reaction sequence 22
(1) Glycine + Lipoylprotein <=> [Protein]-S8-aminomethyldihydrolipoyllysine + CO2 (R03425, EC 1.4.4.2). Catalysed by glycine cleavage system P protein (glycine dehydrogenase): gcvP (OJ254_22630).
(2) [Protein]-S8-aminomethyldihydrolipoyllysine + Tetrahydrofolate <=> Dihydrolipoylprotein + 5,10-Methylenetetrahydrofolate + Ammonia (R04125, EC 2.1.2.10). Catalysed by glycine cleavage system T protein (aminomethyltransferase): gcvT (OJ254_02250).
(3) Dihydrolipoylprotein <=> Lipoylprotein. Dihydrolipoylprotein + NAD+ <=> Lipoylprotein + NADH + H+ (R03815, EC 1.8.1.4). Catalysed by dihydrolipoyl dehydrogenase: lpdA.
(4) From the substrate of step 2: Glycine + Tetrahydrofolate <=> Ammonia + 5,10-Methylenetetrahydrofolate. Glycine + Tetrahydrofolate + NAD+ <=> 5,10-Methylenetetrahydrofolate + Ammonia + CO2 + NADH + H+ (R01221, EC 1.4.1.27). Catalysed by glycine cleavage system P protein (glycine dehydrogenase): gcvP; dihydrolipoyl dehydrogenase: lpdA; glycine cleavage system T protein (aminomethyltransferase): gcvT.

Reaction sequence 23
(1) 3-Methyl-2-oxobutanoic acid + Acetyl-CoA <=> alpha-Isopropylmalate. alpha-Isopropylmalate + CoA <=> Acetyl-CoA + 3-Methyl-2-oxobutanoic acid + H2O (R01213, EC 2.3.3.13). Catalysed by 2-isopropylmalate synthase: cimA (OJ254_01655), leuA (OJ254_15430), leuA (OJ254_24745).
(2) alpha-Isopropylmalate => (2R,3S)-3-Isopropylmalate. alpha-Isopropylmalate <=> 2-Isopropylmaleate + H2O (R03968, EC 4.2.1.33). Catalysed by 3-isopropylmalate/(R)-2-methylmalate dehydratase large subunit: leuC (OJ254_01535); 3-isopropylmalate/(R)-2-methylmalate dehydratase small subunit: leuD (OJ254_01530). Then: (2R,3S)-3-Isopropylmalate <=> 2-Isopropylmaleate + H2O (R04001, EC 4.2.1.33). Catalysed by 3-isopropylmalate/(R)-2-methylmalate dehydratase large subunit: leuC; 3-isopropylmalate/(R)-2-methylmalate dehydratase small subunit: leuD.
(3) (2R,3S)-3-Isopropylmalate <=> 4-Methyl-2-oxopentanoate. (2R,3S)-3-Isopropylmalate + NAD+ <=> (2S)-2-Isopropyl-3-oxosuccinate + NADH + H+ (R04426, EC 1.1.1.85). Catalysed by 3-isopropylmalate dehydrogenase: OJ254_01700. Then: 4-Methyl-2-oxopentanoate + CO2 <=> (2S)-2-Isopropyl-3-oxosuccinate (R01652). Non-enzymatic.

Reaction sequence 24
(1) Octanoyl-[acp] <=> [Lipoyl-carrier protein E2]-N6-octanoyl-L-lysine. Octanoyl-[acp] + Lipoyl-carrier protein E2 <=> [Lipoyl-carrier protein E2]-N6-octanoyl-L-lysine + Acyl-carrier protein (R12427, EC 2.3.1.181). Catalysed by lipoyl(octanoyl) transferase: lipB (OJ254_17150).
(2) [Lipoyl-carrier protein E2]-N6-octanoyl-L-lysine <=> Enzyme N6-(dihydrolipoyl)lysine. [Lipoyl-carrier protein E2]-N6-octanoyl-L-lysine + [Fe-S] cluster scaffold protein carrying a [4Fe-4S]2+ cluster + 2 S-Adenosyl-L-methionine + 2 Reduced [2Fe-2S] ferredoxin + 8 H+ <=> Enzyme N6-(dihydrolipoyl)lysine + [Fe-S] cluster scaffold protein + 2 Hydrogen sulfide + 4 Fe2+ + 2 L-Methionine + 2 5'-Deoxyadenosine + 2 Oxidized [2Fe-2S] ferredoxin (R12423, EC 2.8.1.8). Catalysed by lipoyl synthase: lipA (OJ254_17145).
(3) From the substrate of step 1: Octanoyl-[acp] <=> [Glycine cleavage system H]-N6-octanoyl-L-lysine. Octanoyl-[acp] + Glycine cleavage system H <=> [Glycine cleavage system H]-N6-octanoyl-L-lysine + Acyl-carrier protein (R12428, EC 2.3.1.181). Catalysed by lipoyl(octanoyl) transferase: lipB.
(4) [Glycine cleavage system H]-N6-octanoyl-L-lysine <=> Dihydrolipoylprotein. [Glycine cleavage system H]-N6-octanoyl-L-lysine + [Fe-S] cluster scaffold protein carrying a [4Fe-4S]2+ cluster + 2 S-Adenosyl-L-methionine + 2 Reduced [2Fe-2S] ferredoxin + 8 H+ <=> Dihydrolipoylprotein + [Fe-S] cluster scaffold protein + 2 Hydrogen sulfide + 4 Fe2+ + 2 L-Methionine + 2 5'-Deoxyadenosine + 2 Oxidized [2Fe-2S] ferredoxin (R12424, EC 2.8.1.8). Catalysed by lipoyl synthase: lipA.

Reaction sequence 25
(1) L-Ornithine <=> L-Glutamate 5-semialdehyde. L-Ornithine + 2-Oxoglutarate <=> L-Glutamate 5-semialdehyde + L-Glutamate (R00667, EC 2.6.1.13). Catalysed by ornithine--oxo-acid transaminase: rocD (OJ254_07875), OJ254_27380.
(2) L-Glutamate 5-semialdehyde <=> (S)-1-Pyrroline-5-carboxylate. L-Glutamate 5-semialdehyde <=> (S)-1-Pyrroline-5-carboxylate + H2O (R03314). Non-enzymatic.
(3) (S)-1-Pyrroline-5-carboxylate <=> L-Proline. L-Proline + NAD+ <=> (S)-1-Pyrroline-5-carboxylate + NADH + H+ (R01248, EC 1.5.1.2). Catalysed by pyrroline-5-carboxylate reductase: proC (OJ254_06740). Alternatively: L-Proline + NADP+ <=> (S)-1-Pyrroline-5-carboxylate + NADPH + H+ (R01251, EC 1.5.1.2). Catalysed by pyrroline-5-carboxylate reductase: proC.
(4) L-Proline <=> (S)-1-Pyrroline-5-carboxylate. L-Proline + Quinone <=> (S)-1-Pyrroline-5-carboxylate + Hydroquinone (R01253, EC 1.5.5.2). Catalysed by proline dehydrogenase: OJ254_01725.

Reaction sequence 26
(1) 3-Phospho-D-glycerate <=> 3-Phosphonooxypyruvate. 3-Phospho-D-glycerate + NAD+ <=> 3-Phosphonooxypyruvate + NADH + H+ (R01513, EC 1.1.1.95). Catalysed by D-3-phosphoglycerate dehydrogenase / 2-oxoglutarate reductase: serA (OJ254_01750), OJ254_26755.
(2) 3-Phosphonooxypyruvate <=> O-Phospho-L-serine. O-Phospho-L-serine + 2-Oxoglutarate <=> 3-Phosphonooxypyruvate + L-Glutamate (R04173, EC 2.6.1.52). Catalysed by phosphoserine aminotransferase: serC (OJ254_05740).
(3) O-Phospho-L-serine <=> L-Serine. O-Phospho-L-serine + H2O <=> L-Serine + Orthophosphate (R00582, EC 3.1.3.3). Catalysed by phosphoserine phosphatase: OJ254_08690, serB (OJ254_18990).

Reaction sequence 27
(1) Dimethylallyl diphosphate + Isopentenyl diphosphate <=> Geranyl diphosphate. Dimethylallyl diphosphate + Isopentenyl diphosphate <=> Diphosphate + Geranyl diphosphate (R01658, EC 2.5.1.1). Catalysed by geranylgeranyl diphosphate synthase, type I: OJ254_27405.
(2) Geranyl diphosphate + Isopentenyl diphosphate <=> trans,trans-Farnesyl diphosphate. Geranyl diphosphate + Isopentenyl diphosphate <=> Diphosphate + trans,trans-Farnesyl diphosphate (R02003, EC 2.5.1.10). Catalysed by geranylgeranyl diphosphate synthase, type I: OJ254_27405.
(3) trans,trans-Farnesyl diphosphate + Isopentenyl diphosphate <=> Geranylgeranyl diphosphate. trans,trans-Farnesyl diphosphate + Isopentenyl diphosphate <=> Diphosphate + Geranylgeranyl diphosphate (R02061, EC 2.5.1.29). Catalysed by geranylgeranyl diphosphate synthase, type I: OJ254_27405.

Reaction sequence 28
(1) L-Glutamate <=> L-Glutamyl 5-phosphate. ATP + L-Glutamate <=> ADP + L-Glutamyl 5-phosphate (R00239, EC 2.7.2.11). Catalysed by glutamate 5-kinase: proB (OJ254_15130).
(2) L-Glutamyl 5-phosphate <=> L-Glutamate 5-semialdehyde. L-Glutamate 5-semialdehyde + Orthophosphate + NADP+ <=> L-Glutamyl 5-phosphate + NADPH + H+ (R03313, EC 1.2.1.41). Catalysed by glutamate-5-semialdehyde dehydrogenase: OJ254_15140.
(3) L-Glutamate 5-semialdehyde <=> (S)-1-Pyrroline-5-carboxylate. L-Glutamate 5-semialdehyde <=> (S)-1-Pyrroline-5-carboxylate + H2O (R03314). Non-enzymatic.
(4) (S)-1-Pyrroline-5-carboxylate <=> L-Proline. Reaction R01251 (proC), as in step 3 of reaction sequence 25.

Reaction sequence 29
(1) Pyruvate + Thiamin diphosphate => 2-(alpha-Hydroxyethyl)thiamine diphosphate. Pyruvate + Thiamin diphosphate <=> 2-(alpha-Hydroxyethyl)thiamine diphosphate + CO2 (R00014, EC 1.2.4.1, 2.2.1.6). Catalysed by pyruvate dehydrogenase E1 component: aceE (OJ254_16175); acetolactate synthase I/II/III large subunit: OJ254_01765, OJ254_09650, OJ254_14505; acetolactate synthase I/III small subunit: ilvN (OJ254_01760).
(2) 2-(alpha-Hydroxyethyl)thiamine diphosphate + Enzyme N6-(lipoyl)lysine <=> [Dihydrolipoyllysine-residue acetyltransferase] S-acetyldihydrolipoyllysine + Thiamin diphosphate (R03270, EC 1.2.4.1). Catalysed by pyruvate dehydrogenase E1 component: aceE.
(3) [Dihydrolipoyllysine-residue acetyltransferase] S-acetyldihydrolipoyllysine => Acetyl-CoA + Enzyme N6-(dihydrolipoyl)lysine. Acetyl-CoA + Enzyme N6-(dihydrolipoyl)lysine <=> CoA + [Dihydrolipoyllysine-residue acetyltransferase] S-acetyldihydrolipoyllysine (R02569, EC 2.3.1.12). Catalysed by pyruvate dehydrogenase E2 component (dihydrolipoyllysine-residue acetyltransferase): sucB (OJ254_17200).
Alternative to steps 1-3: Pyruvate <=> Acetyl-CoA. Pyruvate + CoA + NAD+ <=> Acetyl-CoA + CO2 + NADH + H+ (R00209, EC 1.2.1.104). Catalysed by pyruvate dehydrogenase E1 component: aceE; dihydrolipoyl dehydrogenase: lpdA; pyruvate dehydrogenase E2 component (dihydrolipoyllysine-residue acetyltransferase): sucB. Alternatively: 2 Reduced ferredoxin + Acetyl-CoA + CO2 + 2 H+ <=> 2 Oxidized ferredoxin + Pyruvate + CoA (R01196, EC 1.2.7.11). Catalysed by 2-oxoglutarate/2-oxoacid ferredoxin oxidoreductase subunit alpha: OJ254_11005; 2-oxoglutarate/2-oxoacid ferredoxin oxidoreductase subunit beta: OJ254_11000.
(4) Enzyme N6-(dihydrolipoyl)lysine <=> Enzyme N6-(lipoyl)lysine. Reaction R07618 (lpdA), as in step 3 of reaction sequence 8.

Reaction sequence 30
(1) Acetyl-CoA <=> Acetyl phosphate. Acetyl-CoA + Orthophosphate <=> CoA + Acetyl phosphate (R00230, EC 2.3.1.8). Catalysed by phosphate acetyltransferase: pta (OJ254_02495).
(2) Acetyl phosphate <=> Acetate. ATP + Acetate <=> ADP + Acetyl phosphate (R00315, EC 2.7.2.1). Catalysed by acetate kinase: OJ254_02500.

Reaction sequence 31 (genes listed for only part of it)
(1) Uroporphyrinogen III <=> Precorrin 2. Reaction R03194 (cobA, OJ254_10545), as in step 6 of reaction sequence 6.
(2) Precorrin 2 <=> Sirohydrochlorin. Reaction R03947 (cobA), as in step 7 of reaction sequence 6.
(3) Sirohydrochlorin <=> Cobalt-sirohydrochlorin. Sirohydrochlorin + Cobalt ion <=> Cobalt-sirohydrochlorin + 2 H+ (R05807, EC 4.99.1.3). Catalysed by sirohydrochlorin cobaltochelatase: OJ254_18690.
(4) Cobalt-sirohydrochlorin <=> Cobalt-factor III. Cobalt-sirohydrochlorin + S-Adenosyl-L-methionine <=> Cobalt-factor III + S-Adenosyl-L-homocysteine (R05808, EC 2.1.1.151). Catalysed by precorrin-2 C20-methyltransferase / precorrin-3B C17-methyltransferase: OJ254_09545.
(5) Cobalt-factor III <=> Cobalt-precorrin 4. Reaction R11580. No gene is listed for this step.
(6) Cobalt-precorrin 4 <=> Cobalt-precorrin 5A. Cobalt-precorrin 4 + S-Adenosyl-L-methionine <=> Cobalt-precorrin 5A + S-Adenosyl-L-homocysteine (R05810, EC 2.1.1.271). Catalysed by precorrin-4/cobalt-precorrin-4 C11-methyltransferase: cobM (OJ254_09500).
(7) Cobalt-precorrin 5A <=> Cobalt-precorrin 5B. Reaction R07772. No gene is listed for this step.
(8) Cobalt-precorrin 5B <=> Cobalt-precorrin 6. Cobalt-precorrin 5B + S-Adenosyl-L-methionine <=> Cobalt-precorrin 6 + S-Adenosyl-L-homocysteine (R07773, EC 2.1.1.195). Catalysed by cobalt-precorrin-5B (C1)-methyltransferase: OJ254_09510.
(9) Cobalt-precorrin 6 <=> Cobalt-dihydro-precorrin 6. Cobalt-precorrin 6 + NADH + H+ <=> Cobalt-dihydro-precorrin 6 + NAD+ (R05812, EC 1.3.1.106). Catalysed by precorrin-6A/cobalt-precorrin-6A reductase: OJ254_09515.
(10) Cobalt-dihydro-precorrin 6 <=> Cobalt-precorrin 7. Cobalt-dihydro-precorrin 6 + S-Adenosyl-L-methionine <=> Cobalt-precorrin 7 + S-Adenosyl-L-homocysteine + CO2 (R07774, EC 2.1.1.196). Catalysed by precorrin-6B C5,15-methyltransferase / cobalt-precorrin-6B C5,C15-methyltransferase: cbiE (OJ254_09495), cbiE (OJ254_20680).
(11) Cobalt-precorrin 7 <=> Cobalt-precorrin 8. Cobalt-precorrin 7 + S-Adenosyl-L-methionine <=> Cobalt-precorrin 8 + S-Adenosyl-L-homocysteine (R07775, EC 2.1.1.289). Catalysed by precorrin-6B C5,15-methyltransferase / cobalt-precorrin-6B C5,C15-methyltransferase: cbiE.
(12) Cobalt-precorrin 8 <=> Cobyrinate (R05814, EC 5.4.99.60). Catalysed by precorrin-8X/cobalt-precorrin-8 methylmutase: OJ254_09550.
(13) Cobyrinate <=> Cob(II)yrinate a,c diamide. Cobyrinate + 2 L-Glutamine + 2 ATP + 2 H2O <=> Cob(II)yrinate a,c diamide + 2 L-Glutamate + 2 ADP + 2 Orthophosphate (R05815, EC 6.3.5.11). Catalysed by cobyrinic acid a,c-diamide synthase: OJ254_18705.

Reaction sequence 32 (genes listed for only part of it)
(1) beta-D-Glucose 6-phosphate <=> D-Glucono-1,5-lactone 6-phosphate. Reaction R02736 (zwf), as in step 1 of reaction sequence 16. Alternatively: Reaction R10907 (zwf), as in step 1 of reaction sequence 16.
(2) D-Glucono-1,5-lactone 6-phosphate <=> 6-Phospho-D-gluconate. Reaction R02035 (pgl, OJ254_27035), as in step 2 of reaction sequence 16.
(3) 6-Phospho-D-gluconate <=> D-Ribulose 5-phosphate. Reaction R01528 (gnd), as in step 3 of reaction sequence 16. Alternatively: Reaction R10221 (gnd), as in step 3 of reaction sequence 16.
(4) D-Ribulose 5-phosphate <=> D-Xylulose 5-phosphate (R01529, EC 5.1.3.1). Catalysed by ribulose-phosphate 3-epimerase: rpe (OJ254_21145).
(5) From the product of step 3: D-Ribulose 5-phosphate <=> D-Ribose 5-phosphate. D-Ribose 5-phosphate <=> D-Ribulose 5-phosphate (R01056, EC 5.3.1.6). Catalysed by ribose 5-phosphate isomerase B: OJ254_14945.
(6) D-Ribose 5-phosphate + D-Xylulose 5-phosphate <=> Sedoheptulose 7-phosphate + D-Glyceraldehyde 3-phosphate. Reaction R01641. No gene is listed for this step.
(7) Sedoheptulose 7-phosphate + D-Glyceraldehyde 3-phosphate <=> D-Erythrose 4-phosphate + D-Fructose 6-phosphate (R08575, EC 2.2.1.2). Catalysed by transaldolase: OJ254_02045, tal (OJ254_18445).
(8) D-Erythrose 4-phosphate + D-Xylulose 5-phosphate <=> D-Fructose 6-phosphate + D-Glyceraldehyde 3-phosphate. Reaction R01067. No gene is listed for this step.
(9) D-Fructose 6-phosphate <=> alpha-D-Glucose 6-phosphate. alpha-D-Glucose 6-phosphate <=> D-Fructose 6-phosphate (R13199, EC 5.3.1.9). Catalysed by glucose-6-phosphate isomerase: pgi (OJ254_18425).
(10) alpha-D-Glucose 6-phosphate <=> beta-D-Glucose 6-phosphate (R02739, EC 5.3.1.9). Catalysed by glucose-6-phosphate isomerase: pgi.

Reaction sequence 33 (genes listed for only part of it)
(1) alpha-D-Glucose <=> alpha-D-Glucose 6-phosphate. ATP + alpha-D-Glucose <=> ADP + alpha-D-Glucose 6-phosphate (R01786, EC 2.7.1.2). Catalysed by glucokinase: OJ254_05945, OJ254_21575, OJ254_28980. Alternatively: Polyphosphate + alpha-D-Glucose <=> Polyphosphate + alpha-D-Glucose 6-phosphate (R02189, EC 2.7.1.63). Catalysed by polyphosphate glucokinase: OJ254_04060.
(2) alpha-D-Glucose 6-phosphate <=> D-Fructose 6-phosphate. Reaction R13199 (pgi), as in step 9 of reaction sequence 32.
(3) D-Fructose 6-phosphate <=> D-Fructose 1,6-bisphosphate. ATP + D-Fructose 6-phosphate <=> ADP + D-Fructose 1,6-bisphosphate (R00756, EC 2.7.1.11). Catalysed by ATP-dependent phosphofructokinase / diphosphate-dependent phosphofructokinase: OJ254_02490, OJ254_17505, OJ254_24835.
(4) D-Fructose 1,6-bisphosphate <=> Glycerone phosphate + D-Glyceraldehyde 3-phosphate (R01068, EC 4.1.2.13). Catalysed by fructose-bisphosphate aldolase, class II: fbaA (OJ254_10095), OJ254_27630.
(5) Glycerone phosphate <=> D-Glyceraldehyde 3-phosphate. D-Glyceraldehyde 3-phosphate <=> Glycerone phosphate (R01015, EC 5.3.1.1). Catalysed by triosephosphate isomerase (TIM): tpiA (OJ254_18410).
(6) D-Glyceraldehyde 3-phosphate <=> 3-Phospho-D-glyceroyl phosphate. D-Glyceraldehyde 3-phosphate + Orthophosphate + NAD+ <=> 3-Phospho-D-glyceroyl phosphate + NADH + H+ (R01061, EC 1.2.1.12). Catalysed by glyceraldehyde 3-phosphate dehydrogenase (phosphorylating): gap (OJ254_18400), OJ254_23955.
(7) 3-Phospho-D-glyceroyl phosphate <=> 3-Phospho-D-glycerate. ATP + 3-Phospho-D-glycerate <=> ADP + 3-Phospho-D-glyceroyl phosphate (R01512, EC 2.7.2.3). Catalysed by phosphoglycerate kinase: OJ254_18405.
(8) 3-Phospho-D-glycerate <=> 2-Phospho-D-glycerate. Reaction R01518. No gene is listed for this step.
(9) 2-Phospho-D-glycerate <=> Phosphoenolpyruvate. 2-Phospho-D-glycerate <=> Phosphoenolpyruvate + H2O (R00658, EC 4.2.1.11). Catalysed by enolase 1/2/3: eno (OJ254_12840).
(10) Phosphoenolpyruvate <=> Pyruvate. ATP + Pyruvate <=> ADP + Phosphoenolpyruvate (R00200, EC 2.7.1.40). Catalysed by pyruvate kinase: pyk (OJ254_02505), pyk (OJ254_18095).

Reaction sequence 34 (genes listed for only part of it)
(1) Acetyl-CoA + Oxaloacetate <=> Citrate. Citrate + CoA <=> Acetyl-CoA + H2O + Oxaloacetate (R00351, EC 2.3.3.1). Catalysed by citrate synthase: OJ254_00235, OJ254_00240, OJ254_05615, OJ254_14575.
(2) Citrate <=> Isocitrate. Reaction R01325 then R01900 or R01324. No gene is listed for this step.
(3) Isocitrate <=> 2-Oxoglutarate. Isocitrate + NADP+ <=> Oxalosuccinate + NADPH + H+ (R01899, EC 1.1.1.42). Catalysed by isocitrate dehydrogenase: OJ254_21450. Then: Oxalosuccinate <=> 2-Oxoglutarate + CO2 (R00268, EC 1.1.1.42). Catalysed by isocitrate dehydrogenase: OJ254_21450. Alternatively: Isocitrate + NADP+ <=> 2-Oxoglutarate + CO2 + NADPH + H+ (R00267, EC 1.1.1.42). Catalysed by isocitrate dehydrogenase: OJ254_21450.
(4) 2-Oxoglutarate + Enzyme N6-(lipoyl)lysine => [Dihydrolipoyllysine-residue succinyltransferase] S-succinyldihydrolipoyllysine. Reaction R00621 (OJ254_03050), as in step 1 of reaction sequence 8. Then: Reaction R03316 (OJ254_03050), as in step 1 of reaction sequence 8. Alternatively: Reaction R01700 (OJ254_03050), as in step 1 of reaction sequence 8.
(5) [Dihydrolipoyllysine-residue succinyltransferase] S-succinyldihydrolipoyllysine => Succinyl-CoA + Enzyme N6-(dihydrolipoyl)lysine. Reaction R02570 (OJ254_03050), as in step 2 of reaction sequence 8.
(6) Enzyme N6-(dihydrolipoyl)lysine <=> Enzyme N6-(lipoyl)lysine. Reaction R07618 (lpdA), as in step 3 of reaction sequence 8.
Alternative to steps 4-5: 2-Oxoglutarate <=> Succinyl-CoA. Reaction R01197 (OJ254_11005, OJ254_11000), as in the alternative to steps 1-2 of reaction sequence 8.
(7) Succinyl-CoA <=> Succinate. Reaction R00405 (sucD, sucC), as in step 4 of reaction sequence 8.
(8) Succinate <=> Fumarate. Reaction R02164 (OJ254_03980, OJ254_17880, OJ254_03985, OJ254_04980, OJ254_17875, sdhC, OJ254_17885, OJ254_04970), as in step 5 of reaction sequence 8.
(9) Fumarate <=> (S)-Malate. Reaction R01082 (OJ254_04110), as in step 6 of reaction sequence 8.
(10) (S)-Malate <=> Oxaloacetate. Reaction R00342 (OJ254_05240), as in step 7 of reaction sequence 8.

Reaction sequence 35 (genes listed for only part of it)
(1) L-Aspartate <=> 4-Phospho-L-aspartate. ATP + L-Aspartate <=> ADP + 4-Phospho-L-aspartate (R00480, EC 2.7.2.4). Catalysed by aspartate kinase: OJ254_07680.
(2) 4-Phospho-L-aspartate <=> L-Aspartate 4-semialdehyde. L-Aspartate 4-semialdehyde + Orthophosphate + NADP+ <=> 4-Phospho-L-aspartate + NADPH + H+ (R02291, EC 1.2.1.11). Catalysed by aspartate-semialdehyde dehydrogenase: OJ254_07675, OJ254_14895.
(3) L-Aspartate 4-semialdehyde <=> (2S,4S)-4-Hydroxy-2,3,4,5-tetrahydrodipicolinate. L-Aspartate 4-semialdehyde + Pyruvate <=> (2S,4S)-4-Hydroxy-2,3,4,5-tetrahydrodipicolinate + H2O (R10147, EC 4.3.3.7). Catalysed by 4-hydroxy-tetrahydrodipicolinate synthase: dapA (OJ254_00695), OJ254_16790, dapA (OJ254_18540).
(4) (2S,4S)-4-Hydroxy-2,3,4,5-tetrahydrodipicolinate <=> 2,3,4,5-Tetrahydrodipicolinate. 2,3,4,5-Tetrahydrodipicolinate + NAD+ + H2O <=> (2S,4S)-4-Hydroxy-2,3,4,5-tetrahydrodipicolinate + NADH + H+ (R04198, EC 1.17.1.8). Catalysed by 4-hydroxy-tetrahydrodipicolinate reductase: dapB (OJ254_00720). Alternatively: 2,3,4,5-Tetrahydrodipicolinate + NADP+ + H2O <=> (2S,4S)-4-Hydroxy-2,3,4,5-tetrahydrodipicolinate + NADPH + H+ (R04199, EC 1.17.1.8). Catalysed by 4-hydroxy-tetrahydrodipicolinate reductase: dapB.
(5) 2,3,4,5-Tetrahydrodipicolinate <=> N-Succinyl-2-L-amino-6-oxoheptanedioate. Succinyl-CoA + 2,3,4,5-Tetrahydrodipicolinate + H2O <=> CoA + N-Succinyl-2-L-amino-6-oxoheptanedioate (R04365, EC 2.3.1.117). Catalysed by 2,3,4,5-tetrahydropyridine-2,6-dicarboxylate N-succinyltransferase: dapD (OJ254_18530).
(6) N-Succinyl-2-L-amino-6-oxoheptanedioate <=> N-Succinyl-LL-2,6-diaminoheptanedioate. N-Succinyl-LL-2,6-diaminoheptanedioate + 2-Oxoglutarate <=> N-Succinyl-2-L-amino-6-oxoheptanedioate + L-Glutamate (R04475, EC 2.6.1.17). Catalysed by acetylornithine/N-succinyldiaminopimelate aminotransferase: OJ254_20585; N-succinyldiaminopimelate aminotransferase: OJ254_10065.
(7) N-Succinyl-LL-2,6-diaminoheptanedioate <=> LL-2,6-Diaminoheptanedioate. N-Succinyl-LL-2,6-diaminoheptanedioate + H2O <=> Succinate + LL-2,6-Diaminoheptanedioate (R02734, EC 3.5.1.18). Catalysed by succinyl-diaminopimelate desuccinylase: dapE (OJ254_03815).
(8) LL-2,6-Diaminoheptanedioate <=> meso-2,6-Diaminoheptanedioate. Reaction R02735. No gene is listed for this step.
(9) meso-2,6-Diaminoheptanedioate <=> L-Lysine. meso-2,6-Diaminoheptanedioate <=> L-Lysine + CO2 (R00451, EC 4.1.1.20). Catalysed by diaminopimelate decarboxylase: lysA (OJ254_02875), lysA (OJ254_08475), OJ254_12995.

Reaction sequence 36 (genes listed for only part of it)
(1) CO2 + D-Ribulose 1,5-bisphosphate <=> 3-Phospho-D-glycerate. Reaction R00024. No gene is listed for this step.
(2) 3-Phospho-D-glycerate <=> 3-Phospho-D-glyceroyl phosphate. Reaction R01512 (OJ254_18405), as in step 7 of reaction sequence 33.
(3) 3-Phospho-D-glyceroyl phosphate <=> D-Glyceraldehyde 3-phosphate. Reaction R01061 (gap, OJ254_23955), as in step 6 of reaction sequence 33.
(4) D-Glyceraldehyde 3-phosphate <=> Glycerone phosphate. Reaction R01015 (tpiA), as in step 5 of reaction sequence 33.
(5) D-Glyceraldehyde 3-phosphate + Glycerone phosphate <=> D-Fructose 1,6-bisphosphate. Reaction R01068 (fbaA, OJ254_27630), as in step 4 of reaction sequence 33.
(6) D-Fructose 1,6-bisphosphate <=> D-Fructose 6-phosphate. D-Fructose 1,6-bisphosphate + H2O <=> D-Fructose 6-phosphate + Orthophosphate (R00762, EC 3.1.3.11). Catalysed by fructose-1,6-bisphosphatase II: glpX (OJ254_04095).
(7) D-Fructose 6-phosphate + D-Glyceraldehyde 3-phosphate <=> D-Erythrose 4-phosphate + D-Xylulose 5-phosphate. Reaction R01067. No gene is listed for this step.
(8) D-Erythrose 4-phosphate + Glycerone phosphate <=> Sedoheptulose 1,7-bisphosphate. Sedoheptulose 1,7-bisphosphate <=> Glycerone phosphate + D-Erythrose 4-phosphate (R01829, EC 4.1.2.13). Catalysed by fructose-bisphosphate aldolase, class II: fbaA, OJ254_27630.
(9) From the product of step 7: D-Erythrose 4-phosphate + D-Fructose 6-phosphate <=> Sedoheptulose 7-phosphate + D-Glyceraldehyde 3-phosphate. Reaction R08575 (OJ254_02045, tal), as in step 7 of reaction sequence 32.
(10) From the product of step 8: Sedoheptulose 1,7-bisphosphate <=> Sedoheptulose 7-phosphate. Reaction R01845. No gene is listed for this step.
(11) Sedoheptulose 7-phosphate + D-Glyceraldehyde 3-phosphate <=> D-Ribose 5-phosphate + D-Xylulose 5-phosphate. Reaction R01641. No gene is listed for this step.
(12) D-Ribose 5-phosphate <=> D-Ribulose 5-phosphate. Reaction R01056 (OJ254_14945), as in step 5 of reaction sequence 32.
(13) From the product of step 11: D-Xylulose 5-phosphate <=> D-Ribulose 5-phosphate. Reaction R01529 (rpe), as in step 4 of reaction sequence 32.
(14) D-Ribulose 5-phosphate <=> D-Ribulose 1,5-bisphosphate. Reaction R01523. No gene is listed for this step.

Reaction sequence 37 (genes listed for only part of it)
(1) Uroporphyrinogen III <=> Precorrin 2. Reaction R03194 (cobA, OJ254_10545), as in step 6 of reaction sequence 6.
(2) Precorrin 2 <=> Precorrin 3A. S-Adenosyl-L-methionine + Precorrin 2 <=> S-Adenosyl-L-homocysteine + Precorrin 3A + H+ (R03948, EC 2.1.1.130). Catalysed by precorrin-2 C20-methyltransferase / precorrin-3B C17-methyltransferase: OJ254_09545.
(3) Precorrin 3A <=> Precorrin 3B. Precorrin 3A + Oxygen + NADH + H+ <=> Precorrin 3B + NAD+ + H2O (R05217, EC 1.14.13.83). Catalysed by precorrin-3B synthase: cobG (OJ254_09555).
(4) Precorrin 3B <=> Precorrin 4. S-Adenosyl-L-methionine + Precorrin 3B <=> S-Adenosyl-L-homocysteine + Precorrin 4 (R05180, EC 2.1.1.131). Catalysed by precorrin-2 C20-methyltransferase / precorrin-3B C17-methyltransferase: OJ254_09545.
(5) Precorrin 4 <=> Precorrin 5. S-Adenosyl-L-methionine + Precorrin 4 <=> S-Adenosyl-L-homocysteine + Precorrin 5 (R05181, EC 2.1.1.133). Catalysed by precorrin-4/cobalt-precorrin-4 C11-methyltransferase: cobM.
(6) Precorrin 5 <=> Precorrin 6X. Reaction R05219. No gene is listed for this step.
(7) Precorrin 6X <=> Precorrin 6Y. Precorrin 6Y + NADP+ <=> Precorrin 6X + NADPH + H+ (R05150, EC 1.3.1.54). Catalysed by precorrin-6A/cobalt-precorrin-6A reductase: OJ254_09515.
(8) Precorrin 6Y <=> Precorrin 8X. 2 S-Adenosyl-L-methionine + Precorrin 6Y <=> 2 S-Adenosyl-L-homocysteine + Precorrin 8X + CO2 (R05149, EC 2.1.1.132). Catalysed by precorrin-6B C5,15-methyltransferase / cobalt-precorrin-6B C5,C15-methyltransferase: cbiE.
(9) Precorrin 8X <=> Hydrogenobyrinate (R05177, EC 5.4.99.61). Catalysed by precorrin-8X/cobalt-precorrin-8 methylmutase: OJ254_09550.
(10) Hydrogenobyrinate <=> Hydrogenobyrinate a,c diamide. Hydrogenobyrinate + 2 L-Glutamine + 2 ATP + 2 H2O <=> Hydrogenobyrinate a,c diamide + 2 Orthophosphate + 2 L-Glutamate + 2 ADP (R05224, EC 6.3.5.9). Catalysed by cobyrinic acid a,c-diamide synthase: OJ254_18705.
(11) Hydrogenobyrinate a,c diamide <=> Cob(II)yrinate a,c diamide. Reaction R05227. No gene is listed for this step.

Reaction sequence 38 (genes listed for only part of it)
(1) GTP <=> 2,5-Diamino-6-(5-phospho-D-ribosylamino)pyrimidin-4(3H)-one. GTP + 4 H2O <=> Formate + 2,5-Diamino-6-(5-phospho-D-ribosylamino)pyrimidin-4(3H)-one + 2 Orthophosphate (R00425, EC 3.5.4.25). Catalysed by GTP cyclohydrolase II: ribA (OJ254_23020); 3,4-dihydroxy 2-butanone 4-phosphate synthase / GTP cyclohydrolase II: OJ254_21365.
(2) 2,5-Diamino-6-(5-phospho-D-ribosylamino)pyrimidin-4(3H)-one <=> 5-Amino-6-(5'-phosphoribosylamino)uracil. 2,5-Diamino-6-(5-phospho-D-ribosylamino)pyrimidin-4(3H)-one + H2O <=> 5-Amino-6-(5'-phosphoribosylamino)uracil + Ammonia (R03459, EC 3.5.4.26). Catalysed by diaminohydroxyphosphoribosylaminopyrimidine deaminase / 5-amino-6-(5-phosphoribosylamino)uracil reductase: ribD (OJ254_21350).
(3) 5-Amino-6-(5'-phosphoribosylamino)uracil <=> 5-Amino-6-(5'-phospho-D-ribitylamino)uracil. 5-Amino-6-(5'-phospho-D-ribitylamino)uracil + NADP+ <=> 5-Amino-6-(5'-phosphoribosylamino)uracil + NADPH + H+ (R03458, EC 1.1.1.193). Catalysed by diaminohydroxyphosphoribosylaminopyrimidine deaminase / 5-amino-6-(5-phosphoribosylamino)uracil reductase: ribD.
(4) 5-Amino-6-(5'-phospho-D-ribitylamino)uracil <=> 5-Amino-6-(1-D-ribitylamino)uracil. Reaction R07280. No gene is listed for this step.
(5) New starting compound: D-Ribulose 5-phosphate <=> L-3,4-Dihydroxybutan-2-one 4-phosphate. D-Ribulose 5-phosphate <=> L-3,4-Dihydroxybutan-2-one 4-phosphate + Formate (R07281, EC 4.1.99.12). Catalysed by 3,4-dihydroxy 2-butanone 4-phosphate synthase / GTP cyclohydrolase II: OJ254_21365.
(6) 5-Amino-6-(1-D-ribitylamino)uracil + L-3,4-Dihydroxybutan-2-one 4-phosphate <=> 6,7-Dimethyl-8-(D-ribityl)lumazine. 5-Amino-6-(1-D-ribitylamino)uracil + L-3,4-Dihydroxybutan-2-one 4-phosphate <=> 6,7-Dimethyl-8-(D-ribityl)lumazine + 2 H2O + Orthophosphate (R04457, EC 2.5.1.78). Catalysed by 6,7-dimethyl-8-ribityllumazine synthase: ribH (OJ254_21370).
(7) 6,7-Dimethyl-8-(D-ribityl)lumazine <=> Riboflavin. 2 6,7-Dimethyl-8-(D-ribityl)lumazine <=> Riboflavin + 5-Amino-6-(1-D-ribitylamino)uracil (R00066, EC 2.5.1.9). Catalysed by riboflavin synthase: OJ254_21355.
(8) Riboflavin <=> FMN. ATP + Riboflavin <=> ADP + FMN (R00549, EC 2.7.1.26). Catalysed by riboflavin kinase / FMN adenylyltransferase: OJ254_00875.
(9) FMN <=> FAD. ATP + FMN <=> Diphosphate + FAD (R00161, EC 2.7.7.2). Catalysed by riboflavin kinase / FMN adenylyltransferase: OJ254_00875.

Reaction sequence 39
(1) GTP <=> Formamidopyrimidine nucleoside triphosphate. GTP + H2O <=> Formamidopyrimidine nucleoside triphosphate (R00428, EC 3.5.4.16). Catalysed by GTP cyclohydrolase IA: folE (OJ254_07065).

This pathway is Metabolic pathways - Streptomyces endophytica.
KEGG pathway seng01100
